Cardiolipin Biosynthesis CL(10:0/16:0/16:0/17:0) (SMP0178129)

Organism: Homo sapiens
Category: Metabolic

Reactions among these elements:
1. Dihydroxyacetone phosphate + NADH => Glycerol 3-phosphate + NAD; enzyme: Glycerol-3-phosphate dehydrogenase [NAD(+)], cytoplasmic (GPD1)
2. Decanoyl-CoA + Glycerol 3-phosphate => Coenzyme A + LysoPA(10:0/0:0); enzyme: Glycerol-3-phosphate acyltransferase (GPAM), glycerol-3-phosphate acyltransferase

Proteins:
Glycerol-3-phosphate dehydrogenase [NAD(+)], cytoplasmic (GPD1, P21695); 1-Acyl-sn-glycerol-3-phosphate acyltransferase epsilon (AGPAT5, Q9NUQ2); Phosphatidate cytidylyltransferase 2 (CDS2, O95674); CDP-diacylglycerol--glycerol-3-phosphate 3-phosphatidyltransferase, mitochondrial (PGS1, Q32NB8); Phosphatidylglycerophosphatase and protein-tyrosine phosphatase 1 (PTPMT1, Q8WUK0); Cardiolipin synthase (CRLS1, Q9UJA2)

Metabolites:
CDP-DG(10:0/16:0); Cytidine monophosphate; Cytidine triphosphate; Decanoyl-CoA; Dihydroxyacetone phosphate; Glycerol 3-phosphate; LysoPA(10:0/0:0); NAD; NADH; PA(10:0/16:0); PG(16:0/16:0); PGP(10:0/16:0)

Description:
Cardiolipin (CL) is an important component of the inner mitochondrial membrane where it constitutes about 20% of the total lipid composition. It is essential for the optimal function of numerous enzymes that are involved in mitochondrial energy metabolism (Wikipedia). Cardiolipin biosynthesis occurs mainly in the mitochondria, but there also exists an alternative synthesis route for CDP-diacylglycerol that takes place in the endoplasmic reticulum. This second route may supplement this pathway. All membrane-localized enzymes are coloured dark green in the image. First, dihydroxyacetone phosphate (or glycerone phosphate) from glycolysis is used by the cytosolic enzyme glycerol-3-phosphate dehydrogenase [NAD(+)] to synthesize sn-glycerol 3-phosphate. Second, the mitochondrial outer membrane enzyme glycerol-3-phosphate acyltransferase esterifies an acyl-group to the sn-1 position of sn-glycerol 3-phosphate to form 1-acyl-sn-glycerol 3-phosphate (lysophosphatidic acid or LPA). Third, the enzyme 1-acyl-sn-glycerol-3-phosphate acyltransferase converts LPA into phosphatidic acid (PA or 1,2-diacyl-sn-glycerol 3-phosphate) by esterifying an acyl-group to the sn-2 position of the glycerol backbone. PA is then transferred to the inner mitochondrial membrane to continue cardiolipin synthesis. Fourth, magnesium-dependent phosphatidate cytidylyltransferase catalyzes the conversion of PA into CDP-diacylglycerol. Fifth, CDP-diacylglycerol--glycerol-3-phosphate 3-phosphatidyltransferase synthesizes phosphatidylglycerophosphate (PGP). Sixth, phosphatidylglycerophosphatase and protein-tyrosine phosphatase dephosphorylates PGP to form phosphatidylglycerol (PG). Last, cardiolipin synthase catalyzes the synthesis of cardiolipin by transferring a phosphatidyl group from a second CDP-diacylglycerol to PG. It requires a divalent metal cation cofactor.

References:
PMID 16678169, PMID 21173190, PMID 22409430, PMID 18238778, PMID 16460752, PMID 24549054, PMID 7772607, PMID 14702039, PMID 17974005